1328.20 (emmamglass/ProbioticsAndWomensHealth): Thiamine metabolism
Organism: Streptococcus anginosus
3 reactions and 4 genes.
The model file names no subsystems; reactions are grouped by the subsystem or pathway that their identifiers have in BiGG, VMH, KEGG or MetaCyc, so a group may be only a fragment of its pathway.
The model names genes by KEGG entries, such as sang:SAIN_1638. These are probably homologs, not this organism's own genes.

1. Rxnqt-4191.D, EC 3.1.3.-, 3.1.3.100, 3.1.3.2
   Thiamine phosphate + H2O → Thiamin + Phosphate + H+  (cytosol)
   Genes: sang:SAIN_1638 or psuu:Psuf_007680 or sct:SCAT_4076

2. Thiamine Pyrophosphokinase, EC 2.7.6.2
   ATP + Thiamin ⇌ AMP + TPP + H+  (cytosol)
   Genes: sang:SAIN_1636

3. Thiamin Diphosphate Phosphohydrolase, EC 3.6.1.15
   TPP + H2O ⇌ Phosphate + H+ + Thiamine phosphate  (cytosol)
   Genes: sang:SAIN_1638 or psuu:Psuf_007680 or sct:SCAT_4076